One subsystem of 1496.3130.PATRIC.KEGGprot.bhi (csbl/cdifficile_diet_interactions), a genome-scale metabolic model of an organism or community that the file does not name: 14 reactions and 21 genes.
The model file names no subsystems; reactions are grouped by the subsystem or pathway that their identifiers have in BiGG, VMH, KEGG or MetaCyc, so a group may be only a fragment of its pathway.
Gene identifiers with a prefix, such as cdf:CD630_14020, appear to be sequence matches in KEGG and can belong to other species.

reaction | equation | compartment | EC | gene rule | PMID
Glycerophosphodiester phosphodiesterase (Glycerophosphoethanolamine) | Glycerophosphoethanolamine + H2O => Glycerol-3-phosphate + H+ + Aminoethanol | cytosol | 3.1.4.2, 3.1.4.46 | cdf:CD630_14020 or bcf:bcf_13095 or mana:MAMMFC1_04217 or cdf:CD630_16660 | -
CDPdiacylglycerol:sn-glycerol-3-phosphate 3-phosphatidyltransferase | Glycerol-3-phosphate + CDP-diacylglycerol <=> Phosphatidylglycerophosphate + CMP + H+ | cytosol | 2.7.8.5 | cdf:CD630_13270 or hru:Halru_2656 | -
Phosphatidylglycerophosphate phosphohydrolase | H2O + Phosphatidylglycerophosphate <=> Phosphate + Phosphatidylglycerol | cytosol | 3.1.3.27 | pib:BBD41_25135 | -
cardiolipin synthase | 2 Phosphatidylglycerol <=> Glycerol + Cardiolipin | cytosol | 2.7.8.- | xph:XppCFBP6546_13635 or cdc:CD196_0205 or cdf:CD630_34040 or caba:SBC2_45820 or anr:Ana3638_18280 | -
Cdp-Diacylglycerol:Phosphatidylglycerol 3-Phosphatidyltransferase | CDP-diacylglycerol + Phosphatidylglycerol <=> Cardiolipin + CMP + H+ | cytosol | 2.7.8.- | cdc:CD196_0441 | -
1.1.1.8-RXN | NAD + Glycerol-3-phosphate <=> NADH + H+ + Glycerone-phosphate | cytosol | 1.1.1.8, 1.1.1.94 | pdc:CDIF630_02884 | -
Glycerol-3-Phosphate Dehydrogenase (Nad(P)+)-(Nadp) | NADP + Glycerol-3-phosphate <=> NADPH + H+ + Glycerone-phosphate | cytosol | 1.1.1.94 | pdc:CDIF630_02884 | -
CTP:sn-glycerol-3-phosphate cytidylyltransferase | CTP + Glycerol-3-phosphate <=> CDPglycerol + PPi | cytosol | 2.7.7.39 | - | -
Ethanolamine Ammonia-Lyase (Acetaldehyde-Forming) | Aminoethanol => NH3 + Acetaldehyde | cytosol | 4.3.1.7 | cdc:CD196_1787 or cdf:CD630_19140 or cdf:CD630_19130 | -
Phosphatidylethanolamine phosphatidohydrolase | H2O + Phosphatidylethanolamine <=> 1,2-diacyl-sn-glycerol 3-phosphate + H+ + Aminoethanol | cytosol | 3.1.4.4 | dex:HWD60_04795 | -
Phosphatidylcholine phosphatidohydrolase | Lecithin + H2O <=> H+ + Choline + 1,2-diacyl-sn-glycerol 3-phosphate | cytosol | 3.1.4.4 | dex:HWD60_04795 | -
CTP:phosphatidate cytidyltransferase | CTP + 1,2-diacyl-sn-glycerol 3-phosphate <=> PPi + CDP-diacylglycerol | cytosol | 2.7.7.41 | cdf:CD630_21350 | -
Sn-Glycero-3-Phosphocholine Glycerophosphohydrolase | Glycerophosphocholine + H2O => Choline + H+ + Glycerol-3-phosphate | cytosol | 3.1.4.2, 3.1.4.46 | cdf:CD630_14020 or bcf:bcf_13095 or mana:MAMMFC1_04217 or cdf:CD630_16660 | -
Phsophatidyl-L-serine carboxy-lyase | ps_BS + H+ <=> Phosphatidylethanolamine + CO2 | cytosol | 4.1.1.65 | lbj:LBJ_1632 or lbl:LBL_1850 | -

Subsystem: Glycerophospholipid metabolism